Organism: Homo sapiens
Category: Metabolic

Summary
A triglyceride (TG, triacylglycerol, TAG, or triacylglyceride) is an ester derived from glycerol and three fatty acids. Triglycerides are the main constituents of body fat in humans and other animals, as well as vegetable fat. They are also present in the blood to enable the bidirectional transference of adipose fat and blood glucose from the liver, and are a major component of human skin oils. (Wikipedia) De novo biosynthesis of triglycerides is also known as the phosphatidic acid pathway, and it is mainly associated with the liver and adipose tissue. All membrane-localized enzymes are coloured dark green in the image. First, dihydroxyacetone phosphate (or glycerone phosphate) from glycolysis is used by the cytosolic enzyme glycerol-3-phosphate dehydrogenase [NAD(+)] to synthesize sn-glycerol 3-phosphate. Second, the mitochondrial outer membrane enzyme glycerol-3-phosphate acyltransferase esterifies an acyl-group to the sn-1 position of sn-glycerol 3-phosphate to form 1-acyl-sn-glycerol 3-phosphate (lysophosphatidic acid or LPA). The next three steps are localized to the endoplasmic reticulum membrane. The enzyme 1-acyl-sn-glycerol-3-phosphate acyltransferase converts LPA into phosphatidic acid (1,2-diacyl-sn-glycerol 3-phosphate) by esterifying an acyl-group to the sn-2 position of the glycerol backbone. Next, magnesium-dependent phosphatidate phosphatase catalyzes the conversion of phosphatidic acid into diacylglycerol. Last, the enzyme diacylglycerol O-acyltransferase synthesizes triacylglycerol from diacylglycerol and a fatty acyl-CoA.

Steps
1. NADH + Dihydroxyacetone phosphate + Hydrogen Ion => NAD + Glycerol 3-phosphate; catalysed by Glycerol-3-phosphate dehydrogenase [NAD(+)], cytoplasmic (GPD1)
2. Dihomo-gamma-Linolenoyl-CoA + Glycerol 3-phosphate => Coenzyme A + LPA(20:3(8Z,11Z,14Z)/0:0); catalysed by Glycerol-3-phosphate acyltransferase 1, mitochondrial (GPAM)
3. Eicosapentaenoyl-CoA + LPA(20:3(8Z,11Z,14Z)/0:0) => Coenzyme A + PA(20:3(8Z,11Z,14Z)/20:5(5Z,8Z,11Z,14Z,17Z)); catalysed by 1-acyl-sn-glycerol-3-phosphate acyltransferase alpha (AGPAT1)
4. Water + PA(20:3(8Z,11Z,14Z)/20:5(5Z,8Z,11Z,14Z,17Z)) => DG(20:3(8Z,11Z,14Z)/20:5(5Z,8Z,11Z,14Z,17Z)/0:0) + Phosphate; catalysed by Phosphatidate phosphatase LPIN1 (LPIN1)
5. DG(20:3(8Z,11Z,14Z)/20:5(5Z,8Z,11Z,14Z,17Z)/0:0) + Eicosatetraenoyl-CoA => Coenzyme A + TG(20:3(8Z,11Z,14Z)/20:5(5Z,8Z,11Z,14Z,17Z)/20:4(8Z,11Z,14Z,17Z)); catalysed by Diacylglycerol O-acyltransferase 1 (DGAT1)

Linked pathways
Glycolysis via Dihydroxyacetone phosphate

Proteins
Glycerol-3-phosphate acyltransferase 1, mitochondrial (GPAM, Q9HCL2); Glycerol-3-phosphate dehydrogenase [NAD(+)], cytoplasmic (GPD1, P21695); 1-acyl-sn-glycerol-3-phosphate acyltransferase alpha (AGPAT1, Q99943); Diacylglycerol O-acyltransferase 1 (DGAT1, O75907); Phosphatidate phosphatase LPIN1 (LPIN1, Q14693)

Metabolites
Coenzyme A; DG(20:3(8Z,11Z,14Z)/20:5(5Z,8Z,11Z,14Z,17Z)/0:0); Dihomo-gamma-Linolenoyl-CoA; Dihydroxyacetone phosphate; Eicosapentaenoyl-CoA; Eicosatetraenoyl-CoA; Glycerol 3-phosphate; Hydrogen Ion; LPA(20:3(8Z,11Z,14Z)/0:0); NAD; NADH; PA(20:3(8Z,11Z,14Z)/20:5(5Z,8Z,11Z,14Z,17Z)); Phosphate; TG(20:3(8Z,11Z,14Z)/20:5(5Z,8Z,11Z,14Z,17Z)/20:4(8Z,11Z,14Z,17Z)); Water

References
PMID 18238778, PMID 21873652, PMID 16214399, PMID 8944226, PMID 24549054, PMID 7772607, PMID 14702039, PMID 17974005

Pathway: De Novo Triacylglycerol Biosynthesis TG(20:3(8Z,11Z,14Z)/20:5(5Z,8Z,11Z,14Z,17Z)/20:4(8Z,11Z,14Z,17Z)) (SMP0035157, PW036059)